One subsystem of AGORA2 Streptococcus agalactiae GB00535, a genome-scale metabolic model of Streptococcus agalactiae GB00535, version 2.01: 7 reactions and 11 genes.

- 4-Aminobutanal + H2O + NAD+ => 4-Aminobutanoate + 2 H+ + NADH in the cytosol. Aminobutyraldehyde Dehydrogenase (EC 1.2.1.-, 1.2.1.19, 1.2.1.3), encoded by WP_000323650.1 or (SAG0325_RS111055 or WP_000542450.1).
- 4-Aminobutanal + H2O + NADP+ <=> 4-Aminobutanoate + 2 H+ + NADPH in the cytosol. 4-Aminobutyraldehyde:nad[c]+ oxidoreductase (EC 1.2.1.3), encoded by WP_000323650.1.
- beta-Alanyl-CoA <=> H+ + Ammonium + acryloyl-CoA(4-) in the cytosol. beta-Alanyl-CoA cmmonia-lyase, encoded by WP_000164574.1 or SAG0325_RS119775.
- Anserine + H2O <=> 3-Methylhistidine + beta-alanine in the cytosol. beta-Alanyl-N(pai)-methyl-L-histidine hydrolase, encoded by SAG0325_RS116720.
- beta-Alanopine + H2O + NAD+ <=> beta-alanine + H+ + NADH + Pyruvate in the cytosol. N-(D-1-carboxyethyl)-beta-alanine:NAD+ oxidoreductase(beta-alanine-forming), encoded by QOR44_RS06445 or WP_000358401.1 or SAG0325_RS112430.
- H2O + N-Acetyl-beta-alanine <=> Acetate + beta-alanine in the cytosol. N-Acetyl-beta-alanine amidohydrolase, encoded by nagA or SAG0325_RS118230.
- beta-Aminopropion aldehyde + H2O + NAD+ => beta-alanine + 2 H+ + NADH in the cytosol. Beta-Aminopropion Aldehyde:NAD+ Oxidoreductase, encoded by WP_000323650.1.

Genes: WP_000323650.1, SAG0325_RS111055, WP_000542450.1, WP_000164574.1, SAG0325_RS119775, SAG0325_RS116720, QOR44_RS06445, WP_000358401.1, SAG0325_RS112430, nagA, SAG0325_RS118230

Subsystem: Beta-alanine metabolism